bg11-EX_photon_e:95.61-rnase_mutant_30Context_Model (extrevaro/e-merlin): Nitrogen metabolism
Organism: an organism or community that the file does not name
6 reactions and 6 genes.
The model file names no subsystems; reactions are grouped by the subsystem or pathway that their identifiers have in BiGG, VMH, KEGG or MetaCyc, so a group may be only a fragment of its pathway.

1. Carbamate kinase, EC 2.7.2.2
   ATP C10H12N5O13P3 + CO2 + Ammonium => ADP C10H12N5O10P2 + 2 H+ + Carbamoyl phosphate  (cytosol)
   Genes: SGL_RS18255

2. Glycine cleavage system, cytosol, EC 1.4.4.2, 1.8.1.4, 2.1.2.10
   Nicotinamide adenine dinucleotide - reduced + CO2 + Ammonium + 5,10-Methylenetetrahydrofolate => Nicotinamide adenine dinucleotide + 5,6,7,8-Tetrahydrofolate + Glycine  (cytosol)
   Genes: SGL_RS12745

3. L-glutamate ferredoxin oxidoreductase, EC 1.4.7.1
   2 H+ + 2-Oxoglutarate + 2 Reduced ferredoxin + L-Glutamine => 2 L-Glutamate + 2 Oxidized ferredoxin  (cytosol)
   Genes: SGL_RS17380

4. Ferredoxin-nitrate reductase, EC 1.7.7.2
   2 H+ + 2 Reduced ferredoxin + Nitrate => H2O + 2 Oxidized ferredoxin + Nitrite  (cytosol)
   Genes: SGL_RS06575

5. Ferredoxin-Nitrite Reductase, EC 1.7.7.1
   8 H+ + 6 Reduced ferredoxin + Nitrite => 2 H2O + Ammonium + 6 Oxidized ferredoxin  (cytosol)
   Genes: SGL_RS14775

6. Cyanate aminohydrolase, EC 4.2.1.104
   3 H+ + Bicarbonate + Cyanate => 2 CO2 + Ammonium  (cytosol)
   Genes: SGL_RS14780